AGORA2 Streptococcus pneumoniae EU NP03: Glyoxylate and dicarboxylate metabolism
Organism: Streptococcus pneumoniae EU NP03
3 reactions and 2 genes.

reaction | equation | compartment | EC | gene rule | PMID
Phosphoglycolate Phosphatase | 2-phosphonatoglycolate(3-) + H2O -> glycolate + phosphate | cytosol | 3.1.3.18 | CN66_RS04000 | -
tartronate semialdehyde reductase irreversible | 2-Hydroxy-3-oxopropanoate + H+ + NADH -> D-glycerate + NAD+ | cytosol | - | CN66_RS08230 | -
tartronate semialdehyde reductase, NADP | 2-Hydroxy-3-oxopropanoate + H+ + NADPH <-> D-glycerate + NADP+ | cytosol | 1.1.1.60 | CN66_RS08230 | -

Genes: CN66_RS04000, CN66_RS08230